Cardiolipin Biosynthesis CL(a-15:0/a-17:0/a-21:0/a-25:0) (SMP0419363)

Organism: Mus musculus
Category: Metabolite Pathway / Metabolic

Description
Cardiolipin (CL) is an important component of the inner mitochondrial membrane where it constitutes about 20% of the total lipid composition. It is essential for the optimal function of numerous enzymes that are involved in mitochondrial energy metabolism (Wikipedia). Cardiolipin biosynthesis occurs mainly in the mitochondria, but there also exists an alternative synthesis route for CDP-diacylglycerol that takes place in the endoplasmic reticulum. This second route may supplement this pathway. All membrane-localized enzymes are coloured dark green in the image. First, dihydroxyacetone phosphate (or glycerone phosphate) from glycolysis is used by the cytosolic enzyme glycerol-3-phosphate dehydrogenase [NAD(+)] to synthesize sn-glycerol 3-phosphate. Second, the mitochondrial outer membrane enzyme glycerol-3-phosphate acyltransferase esterifies an acyl-group to the sn-1 position of sn-glycerol 3-phosphate to form 1-acyl-sn-glycerol 3-phosphate (lysophosphatidic acid or LPA). Third, the enzyme 1-acyl-sn-glycerol-3-phosphate acyltransferase converts LPA into phosphatidic acid (PA or 1,2-diacyl-sn-glycerol 3-phosphate) by esterifying an acyl-group to the sn-2 position of the glycerol backbone. PA is then transferred to the inner mitochondrial membrane to continue cardiolipin synthesis. Fourth, magnesium-dependent phosphatidate cytidylyltransferase catalyzes the conversion of PA into CDP-diacylglycerol. Fifth, CDP-diacylglycerol--glycerol-3-phosphate 3-phosphatidyltransferase synthesizes phosphatidylglycerophosphate (PGP). Sixth, phosphatidylglycerophosphatase and protein-tyrosine phosphatase dephosphorylates PGP to form phosphatidylglycerol (PG). Last, cardiolipin synthase catalyzes the synthesis of cardiolipin by transferring a phosphatidyl group from a second CDP-diacylglycerol to PG. It requires a divalent metal cation cofactor.

References
PMID 3027100, PMID 3755721, PMID 3015943, PMID 1721057, PMID 16682971, PMID 16141072